Path2Models BMID000000142352: Pantothenate and CoA biosynthesis
Organism: Pseudomonas sp. UW4
19 reactions and 22 genes.
The model assigns no subsystems; reactions are grouped by the KEGG pathway of their KEGG reaction, so a group may be only a fragment of its pathway. Arrows are two-way because the pipeline did not curate directions.

1. 5,6-Dihydrouracil amidohydrolase (MNXR1580_i), EC 3.5.2.2
   H2O + 5,6-dihydrouracil <=> H(+) + N-carbamoyl-beta-alaninate  (intracellular)
   Genes: PputUW4_02928

2. pyruvate:pyruvate acetaldehydetransferase (decarboxylating) (MNXR392_i), EC 2.2.1.6, 4.1.3.18
   H(+) + 2 pyruvate <=> CO(2) + 2-acetyllactate  (intracellular)
   Genes: PputUW4_00877 or PputUW4_04355 or PputUW4_04612 or PputUW4_04613

3. 2,3-Dihydroxy-3-methylbutanoate:NADP+ oxidoreductase (isomerizing) (MNXR3145_i), EC 1.1.1.86
   H(+) + 2-acetyllactate + NADPH <=> NADP(+) + 2,3-dihydroxy-3-methylbutanoate  (intracellular)
   Genes: PputUW4_04611

4. 2,3-Dihydroxy-3-methylbutanoate hydro-lyase (MNXR1535_i), EC 4.2.1.9
   2,3-dihydroxy-3-methylbutanoate <=> H2O + 3-methyl-2-oxobutanoate  (intracellular)
   Genes: PputUW4_02057 or PputUW4_02861 or PputUW4_05153

5. L-Valine:2-oxoglutarate aminotransferase (MNXR32586_i), EC 2.6.1.42, 2.6.1.6
   3-methyl-2-oxobutanoate + L-glutamate <=> L-valine zwitterion + 2-oxoglutarate  (intracellular)
   Genes: PputUW4_00866 or PputUW4_02966 or PputUW4_00829 or PputUW4_01441

6. 5,10-Methylenetetrahydrofolate:3-methyl-2-oxobutanoate hydroxymethyltransferase (MNXR3626_i), EC 2.1.2.11
   (6R)-5,10-methylenetetrahydrofolate + H2O + 3-methyl-2-oxobutanoate <=> (6S)-5,6,7,8-tetrahydrofolate + 2-dehydropantoate  (intracellular)
   Genes: PputUW4_04631

7. (R)-Pantoate:NADP+ 2-oxidoreductase (MNXR1788_i), EC 1.1.1.169
   H(+) + NADPH + 2-dehydropantoate <=> NADP(+) + (R)-pantoate  (intracellular)
   Genes: PputUW4_01418 or PputUW4_04310

8. (R)-Pantoate:beta-alanine ligase (AMP-forming) (MNXR4088_i), EC 6.3.2.1
   H(+) + diphosphate(3-) + AMP + (R)-pantothenate <=> beta-alanine zwitterion + ATP + (R)-pantoate  (intracellular)
   Genes: PputUW4_04632

9. L-aspartate 1-carboxy-lyase (beta-alanine-forming) (MNXR855_i), EC 4.1.1.11, 4.1.1.15
   H(+) + L-aspartate(1-) <=> CO(2) + beta-alanine zwitterion  (intracellular)
   Genes: PputUW4_04633

10. Pantothenate amidohydrolase (MNXR6078_i), EC 3.5.1.22
   H2O + (R)-pantothenate <=> beta-alanine zwitterion + (R)-pantoate  (intracellular)
   Genes: PputUW4_04632

11. N-[(R)-4'-Phosphopantothenoyl]-L-cysteine carboxy-lyase (MNXR4382_i), EC 4.1.1.36
   H(+) + N-[(R)-4-phosphonatopantothenoyl]-L-cysteinate <=> CO(2) + D-pantetheine 4'-phosphate  (intracellular)
   Genes: PputUW4_05324

12. ATP:pantothenate 4'-phosphotransferase (MNXR5843_i), EC 2.7.1.33, 2.7.1.34
   H(+) + D-pantetheine 4'-phosphate + ADP <=> pantetheine + ATP  (intracellular)
   Genes: PputUW4_04899

13. ATP:pantetheine-4'-phosphate adenylyltransferase (MNXR4514_i), EC 2.7.7.3
   H(+) + ATP + D-pantetheine 4'-phosphate <=> diphosphate(3-) + 3'-dephospho-CoA(2-)  (intracellular)
   Genes: PputUW4_05146

14. ATP:dephospho-CoA 3'-phosphotransferase (MNXR1772_i), EC 2.7.1.24
   H(+) + CoA + ADP <=> ATP + 3'-dephospho-CoA(2-)  (intracellular)
   Genes: PputUW4_04643

15. Dephospho-CoA nucleotidohydrolase (MNXR1773_i), EC 3.6.1.9
   H2O + 3'-dephospho-CoA(2-) <=> 2 H(+) + AMP + D-pantetheine 4'-phosphate  (intracellular)
   Genes: PputUW4_05146

16. (R)-4'-Phosphopantothenate:L-cysteine ligase (MNXR4401_i), EC 6.3.2.5
   H(+) + diphosphate(3-) + AMP + N-[(R)-4-phosphonatopantothenoyl]-L-cysteinate <=> ATP + (R)-4'-phosphopantothenate + L-cysteine zwitterion  (intracellular)
   Genes: PputUW4_05324

17. (R)-4'-Phosphopantothenate:L-cysteine ligase (MNXR4400_i), EC 6.3.2.5
   (R)-4'-phosphopantothenate + L-cysteine zwitterion + CTP(3-) <=> H(+) + diphosphate(3-) + CMP + N-[(R)-4-phosphonatopantothenoyl]-L-cysteinate  (intracellular)
   Genes: PputUW4_05324

18. ATP:pantothenate 4'-phosphotransferase (MNXR15661_i), EC 2.7.1.33
   H(+) + N-[(R)-4-phosphonatopantothenoyl]-L-cysteinate + ADP <=> ATP + N-[(R)-pantothenoyl]-L-cysteinate  (intracellular)
   Genes: PputUW4_04899

19. ATP:pantothenate 4'-phosphotransferase (MNXR4362_i), EC 2.7.1.33
   H(+) + (R)-4'-phosphopantothenate + ADP <=> ATP + (R)-pantothenate  (intracellular)
   Genes: PputUW4_04899

Genes: PputUW4_02928, PputUW4_00866, PputUW4_02966, PputUW4_00829, PputUW4_01441, PputUW4_02057, PputUW4_02861, PputUW4_05153, PputUW4_00877, PputUW4_04355, PputUW4_04612, PputUW4_04613, PputUW4_04632, PputUW4_04633, PputUW4_04643, PputUW4_04899, PputUW4_05324, PputUW4_01418, PputUW4_04310, PputUW4_04631, PputUW4_04611, PputUW4_05146